Glycosaminoglycan degradation in Enterococcus faecalis (strain ATCC 700802 / V583)
Subsystem of Path2Models BMID000000141416, a genome-scale metabolic model of Enterococcus faecalis (strain ATCC 700802 / V583). It holds 2 reactions and 1 gene.
The model assigns no subsystems; reactions are grouped by the KEGG pathway of their KEGG reaction, so a group may be only a fragment of its pathway. Arrows are two-way because the pipeline did not curate directions.

1. R07809_c (MNXR17571_i), EC 3.2.1.52
   H2O + MNXM9280 ⇌ N-acetyl-D-galactosamine + MNXM9325  (intracellular)
   Genes: EF0114
   KEGG R07809

2. R07810_c (MNXR17572_i), EC 3.2.1.52
   H2O + MNXM7904 ⇌ N-acetyl-D-galactosamine + MNXM9325  (intracellular)
   Genes: EF0114
   KEGG R07810